One subsystem of iYO844 (felipeg210303/GEMcompare), a genome-scale metabolic model of an organism or community that the file does not name: 3 reactions and 3 genes.
The model file names no subsystems; reactions are grouped by the subsystem or pathway that their identifiers have in BiGG, VMH, KEGG or MetaCyc, so a group may be only a fragment of its pathway.

- atp + but <=> adp + butpi in the cytoplasm. butyrate kinase (EC 2.7.2.7), encoded by BG11724.
- btcoa + pi <=> butpi + coa in the cytoplasm. phosphate butyryltransferase (EC 2.3.1.19), encoded by BG11722 or BG10634.
- co2 + h2o <=> h + hco3 in the cytoplasm. carbonate dehydratase (HCO3 equilibration reaction) (EC 4.2.1.1), no gene assigned.

Subsystem: Butanoate metabolism